One subsystem of pseudomodel (karthik1290/Metrec), a genome-scale metabolic model of Pseudomonas aeruginosa PAO1: 5 reactions and 3 genes.

1. N-(3-oxo-dodecanoyl)-L-homoserine lactone synthase
   S-Adenosyl-L-methionine + 3-Oxododecanoyl-[acyl-carrier protein] => acyl carrier protein + H+ + N-(3-oxo-dodecanoyl)-L-homoserine lactone + 5-Methylthioadenosine  (cytoplasm or cytosol)
   Genes: lasI [PA1432]

2. 3-oxo-C12-homoserine lactone acylase
   H2O + N-(3-oxo-dodecanoyl)-L-homoserine lactone => H+ + 3-oxo-dodecanoate + homoserine lactone  (cytoplasm or cytosol)
   Genes: pvdQ [PA2385]

3. homoserine lactonase
   H2O + homoserine lactone => L-Homoserine  (cytoplasm or cytosol)

4. N-butyryl-L-homoserine lactone synthase
   S-Adenosyl-L-methionine + Butyryl-[acyl-carrier protein] => acyl carrier protein + H+ + 5-Methylthioadenosine + N-butyryl-L-homoserine lactone  (cytoplasm or cytosol)
   Genes: rhlI [PA3476]

5. C4-homoserine lactone acylase
   H2O + N-butyryl-L-homoserine lactone => H+ + homoserine lactone + Butyrate  (cytoplasm or cytosol)
   Genes: pvdQ [PA2385]

Genes: pvdQ, lasI, rhlI

Subsystem: Quorum sensing, AHL